Cardiolipin Biosynthesis CL(13:0/13:0/i-17:0/i-21:0) (SMP0225434)

Organism: Homo sapiens
Category: Metabolite Pathway / Metabolic

Description:
Cardiolipin (CL) is an important component of the inner mitochondrial membrane where it constitutes about 20% of the total lipid composition. It is essential for the optimal function of numerous enzymes that are involved in mitochondrial energy metabolism (Wikipedia). Cardiolipin biosynthesis occurs mainly in the mitochondria, but there also exists an alternative synthesis route for CDP-diacylglycerol that takes place in the endoplasmic reticulum. This second route may supplement this pathway. All membrane-localized enzymes are coloured dark green in the image. First, dihydroxyacetone phosphate (or glycerone phosphate) from glycolysis is used by the cytosolic enzyme glycerol-3-phosphate dehydrogenase [NAD(+)] to synthesize sn-glycerol 3-phosphate. Second, the mitochondrial outer membrane enzyme glycerol-3-phosphate acyltransferase esterifies an acyl-group to the sn-1 position of sn-glycerol 3-phosphate to form 1-acyl-sn-glycerol 3-phosphate (lysophosphatidic acid or LPA). Third, the enzyme 1-acyl-sn-glycerol-3-phosphate acyltransferase converts LPA into phosphatidic acid (PA or 1,2-diacyl-sn-glycerol 3-phosphate) by esterifying an acyl-group to the sn-2 position of the glycerol backbone. PA is then transferred to the inner mitochondrial membrane to continue cardiolipin synthesis. Fourth, magnesium-dependent phosphatidate cytidylyltransferase catalyzes the conversion of PA into CDP-diacylglycerol. Fifth, CDP-diacylglycerol--glycerol-3-phosphate 3-phosphatidyltransferase synthesizes phosphatidylglycerophosphate (PGP). Sixth, phosphatidylglycerophosphatase and protein-tyrosine phosphatase dephosphorylates PGP to form phosphatidylglycerol (PG). Last, cardiolipin synthase catalyzes the synthesis of cardiolipin by transferring a phosphatidyl group from a second CDP-diacylglycerol to PG. It requires a divalent metal cation cofactor.

Reactions among these elements:
1. Dihydroxyacetone phosphate + NADH => Glycerol 3-phosphate + NAD; catalysed by Glycerol-3-phosphate dehydrogenase [NAD(+)], cytoplasmic (GPD1)

Proteins:
Glycerol-3-phosphate dehydrogenase [NAD(+)], cytoplasmic (GPD1, P21695); 1-Acyl-sn-glycerol-3-phosphate acyltransferase epsilon (AGPAT5, Q9NUQ2); Phosphatidate cytidylyltransferase 2 (CDS2, O95674); CDP-diacylglycerol--glycerol-3-phosphate 3-phosphatidyltransferase, mitochondrial (PGS1, Q32NB8); Phosphatidylglycerophosphatase and protein-tyrosine phosphatase 1 (PTPMT1, Q8WUK0); Cardiolipin synthase (CRLS1, Q9UJA2); Glycerol-3-phosphate acyltransferase

Genes in the diagram:
GPAM

Metabolites:
CDP-DG(i-17:0/i-21:0); Coenzyme A; Cytidine monophosphate; Cytidine triphosphate; Dihydroxyacetone phosphate; Glycerol 3-phosphate; Hydrogen Ion; NAD; NADH; PG(16:0/16:0); Phosphate; Pyrophosphate; Tridecanoyl-CoA; Water

References:
PMID 16678169, PMID 21173190, PMID 22409430, PMID 18238778, PMID 16460752, PMID 24549054, PMID 7772607, PMID 14702039, PMID 17974005